Pathway: Aminobenzoate degradation - Brucella suis bv. 2 Bs364CITA
KEGG pathway bsuc00627
Organism: Brucella suis bv. 2 Bs364CITA (Prokaryotes > Bacteria > Alphaproteobacteria > Brucella)
Projected from a reference pathway through KEGG orthologs, so not all of it need apply to this organism.
Class: Metabolism > Xenobiotics biodegradation and metabolism

Reactions
4-Hydroxy-3-methoxy-benzaldehyde => Vanillate. 4-Hydroxy-3-methoxy-benzaldehyde + NAD+ + H2O <=> Vanillate + NADH + H+ (R05699, EC 1.2.1.67). Catalysed by vanillin dehydrogenase: BSSP2_I0387.
Phenol => 4-Hydroxybenzoate. 4-Hydroxybenzoate <=> Phenol + CO2 (R01238, EC 4.1.1.61). Catalysed by flavin prenyltransferase: BSSP2_II0262.
Crotonoyl-CoA => (S)-3-Hydroxybutanoyl-CoA. (S)-3-Hydroxybutanoyl-CoA <=> Crotonoyl-CoA + H2O (R03026, EC 4.2.1.17). Catalysed by enoyl-CoA hydratase: BSSP2_I1989, BSSP2_II0188, BSSP2_II1051.
Benzamide => Benzoate. Benzamide + H2O <=> Benzoate + Ammonia (R05590, EC 3.5.1.4). Catalysed by amidase: BSSP2_II1067, BSSP2_II0065.
